A KEGG organism pathway
Organism: Streptococcus sp. KHUD_010 (Prokaryotes > Bacteria > Bacilli > Streptococcus)
Projected from a reference pathway through KEGG orthologs, so not all of it need apply to this organism.
Only part of this genome's gene assignments is listed here.

[Reactions]
  L-Tyrosine => L-Tyrosyl-tRNA(Tyr). ATP + L-Tyrosine + tRNA(Tyr) <=> AMP + Diphosphate + L-Tyrosyl-tRNA(Tyr) (R02918, EC 6.1.1.1). Catalysed by tyrosyl-tRNA synthetase: tyrS (ABKA15_01210).
  L-Asparagine => L-Asparaginyl-tRNA(Asn). ATP + L-Asparagine + tRNA(Asn) <=> AMP + Diphosphate + L-Asparaginyl-tRNA(Asn) (R03648, EC 6.1.1.22). Catalysed by asparaginyl-tRNA synthetase: asnS (ABKA15_04010).
  L-Asparaginyl-tRNA(Asn) => L-Aspartyl-tRNA(Asn). L-Asparaginyl-tRNA(Asn) + L-Glutamate + Orthophosphate + ADP <=> L-Aspartyl-tRNA(Asn) + L-Glutamine + ATP + H2O (R04212, EC 6.3.5.6). Catalysed by aspartyl-tRNA(Asn)/glutamyl-tRNA(Gln) amidotransferase subunit B: gatB (ABKA15_02180); aspartyl-tRNA(Asn)/glutamyl-tRNA(Gln) amidotransferase subunit C: gatC (ABKA15_02170).
  L-Glutamate => L-Glutamyl-tRNA(Gln). ATP + L-Glutamate + tRNA(Gln) <=> AMP + Diphosphate + L-Glutamyl-tRNA(Gln) (R03651, EC 6.1.1.24). Catalysed by nondiscriminating glutamyl-tRNA synthetase: gltX (ABKA15_01180).
  Glutaminyl-tRNA => L-Glutamyl-tRNA(Gln). Glutaminyl-tRNA + L-Glutamate + Orthophosphate + ADP <=> L-Glutamyl-tRNA(Gln) + L-Glutamine + ATP + H2O (R03905, EC 6.3.5.7). Catalysed by aspartyl-tRNA(Asn)/glutamyl-tRNA(Gln) amidotransferase subunit B: gatB; aspartyl-tRNA(Asn)/glutamyl-tRNA(Gln) amidotransferase subunit C: gatC.
  Glycine => Glycyl-tRNA(Gly). ATP + Glycine + tRNA(Gly) <=> AMP + Diphosphate + Glycyl-tRNA(Gly) (R03654, EC 6.1.1.14). Catalysed by glycyl-tRNA synthetase alpha chain: glyQ (ABKA15_07735).
  L-Leucine => L-Leucyl-tRNA. ATP + L-Leucine + tRNA(Leu) <=> AMP + Diphosphate + L-Leucyl-tRNA (R03657, EC 6.1.1.4). Catalysed by leucyl-tRNA synthetase: leuS (ABKA15_01615).
  L-Lysine => L-Lysyl-tRNA. ATP + L-Lysine + tRNA(Lys) <=> AMP + Diphosphate + L-Lysyl-tRNA (R03658, EC 6.1.1.6). Catalysed by lysyl-tRNA synthetase, class II: lysS (ABKA15_03175).
  L-Phenylalanine => L-Phenylalanyl-tRNA(Phe). ATP + L-Phenylalanine + tRNA(Phe) <=> AMP + Diphosphate + L-Phenylalanyl-tRNA(Phe) (R03660, EC 6.1.1.20). Catalysed by phenylalanyl-tRNA synthetase beta chain: pheT (ABKA15_05435).
  L-Serine => L-Seryl-tRNA(Ser). ATP + L-Serine + tRNA(Ser) <=> AMP + Diphosphate + L-Seryl-tRNA(Ser) (R03662, EC 6.1.1.11). Catalysed by seryl-tRNA synthetase: serS (ABKA15_07875).
  L-Tryptophan => L-Tryptophanyl-tRNA(Trp). ATP + L-Tryptophan + tRNA(Trp) <=> AMP + Diphosphate + L-Tryptophanyl-tRNA(Trp) (R03664, EC 6.1.1.2). Catalysed by tryptophanyl-tRNA synthetase: trpS (ABKA15_00085).
  L-Aspartate => L-Aspartyl-tRNA(Asp). tRNA(Asp) + L-Aspartate + ATP <=> L-Aspartyl-tRNA(Asp) + Diphosphate + AMP (R05577, EC 6.1.1.12). Catalysed by aspartyl-tRNA synthetase: aspS (ABKA15_00395).
  L-Glutamate => L-Glutamyl-tRNA(Glu). tRNA(Glu) + L-Glutamate + ATP <=> L-Glutamyl-tRNA(Glu) + Diphosphate + AMP (R05578, EC 6.1.1.24). Catalysed by nondiscriminating glutamyl-tRNA synthetase: gltX.
  L-Serine => L-Seryl-tRNA(Sec). ATP + L-Serine + tRNA(Sec) <=> AMP + Diphosphate + L-Seryl-tRNA(Sec) (R08218, EC 6.1.1.11). Catalysed by seryl-tRNA synthetase: serS.

Name of this pathway: Aminoacyl-tRNA biosynthesis - Streptococcus sp. KHUD_010
KEGG pathway stkh00970
Class: Genetic Information Processing > Translation
